One subsystem of Path2Models BMID000000141020, a genome-scale metabolic model of Clostridium clariflavum (strain DSM 19732 / NBRC 101661 / EBR45): 14 reactions and 12 genes.
The model assigns no subsystems; reactions are grouped by the KEGG pathway of their KEGG reaction, so a group may be only a fragment of its pathway. Arrows are two-way because the pipeline did not curate directions.

- pyruvate + pyridoxamine 5'-phosphate(1-) <=> D-alanine zwitterion + pyridoxal 5'-phosphate in the intracellular. Pyridoxamine-5'-phosphate:2-oxoglutarate aminotransferase (EC 2.6.1.54, 4.1.3.38), encoded by MetaCyc_GI2T_1442_MONOMER or MetaCyc_GI2T_2934_MONOMER.
- H(+) + pyridoxal 5'-phosphate + 3 H2O + L-glutamate + phosphate <=> D-ribulose 5-phosphate(2-) + L-glutamine zwitterion + D-glyceraldehyde 3-phosphate in the intracellular. Pyridoxal 5-phosphate synthase (EC 4.3.3.6), encoded by Clocl_2199 or Clocl_2200.
- H(+) + pyridoxal 5'-phosphate + ADP <=> ATP + pyridoxal in the intracellular. ATP:pyridoxal 5'-phosphotransferase (EC 2.7.1.35), no gene assigned.
- dioxygen + pyridoxine 5'-phosphate(2-) <=> pyridoxal 5'-phosphate + hydrogen peroxide in the intracellular. Pyridoxine 5-phosphate:oxygen oxidoreductase (EC 1.4.3.5), encoded by MetaCyc_GI2T_3492_MONOMER.
- H2O + pyridoxamine 5'-phosphate(1-) + dioxygen <=> NH4(+) + pyridoxal 5'-phosphate + hydrogen peroxide in the intracellular. Pyridoxamine-5'-phosphate:oxygen oxidoreductase (deaminating) (EC 1.4.3.5), encoded by MetaCyc_GI2T_3492_MONOMER.
- 2 H(+) + (2S)-2-amino-3-oxo-4-(phosphonatooxy)butanoate <=> 3-ammonio-2-oxopropyl phosphate(1-) + CO(2) in the intracellular. R07406 (EC 1.1.1.262), no gene assigned.
- H(+) + 2 H2O + pyridoxine 5'-phosphate(2-) + phosphate <=> 3-ammonio-2-oxopropyl phosphate(1-) + 1-deoxy-D-xylulose 5-phosphate(2-) in the intracellular. pyridoxine 5'-phosphate synthase (EC 2.6.99.2), no gene assigned.
- H(+) + pyridoxamine 5'-phosphate(1-) + ADP <=> ATP + pyridoxaminium(1+) in the intracellular. ATP:pyridoxal 5'-phosphotransferase (EC 2.7.1.35), no gene assigned.
- H(+) + pyridoxine 5'-phosphate(2-) + ADP <=> ATP + pyridoxine in the intracellular. ATP:pyridoxine 5'-phosphotransferase (EC 2.7.1.-, 2.7.1.35), no gene assigned.
- H2O + 4-(phosphonooxy)-L-threonine <=> 4-hydroxy-L-threonine + phosphate in the intracellular. O-Phospho-4-hydroxy-L-threonine phospho-lyase (adding water) (EC 4.2.3.1), encoded by Clocl_2892.
- 2 H(+) + NADH(2-) + (2S)-2-amino-3-oxo-4-(phosphonatooxy)butanoate <=> 4-(phosphonooxy)-L-threonine + NAD(+) in the intracellular. NAD-dependent threonine 4-phosphate dehydrogenase (EC 1.1.1.262), encoded by Clocl_2653 or MetaCyc_GI2T_2649_MONOMER.
- H(+) + NADH(2-) + (R)-3-hydroxy-2-oxo-4-(phosphonatoooxy)butanoate <=> 4-O-phosphonato-D-erythronate(3-) + NAD(+) in the intracellular. 4-phospho-D-erythronate:NAD+ 2-oxidoreductase (EC 1.1.1.290), encoded by MetaCyc_GI2T_1065_MONOMER.
- H2O + D-erythrose 4-phosphate(2-) + NAD(+) <=> 2 H(+) + NADH(2-) + 4-O-phosphonato-D-erythronate(3-) in the intracellular. D-erythrose 4-phosphate:NAD+ oxidoreductase (EC 1.2.1.72), encoded by MetaCyc_GI2T_1150_MONOMER.
- 2-oxoglutarate + 4-(phosphonooxy)-L-threonine <=> (R)-3-hydroxy-2-oxo-4-(phosphonatoooxy)butanoate + L-glutamate in the intracellular. O-Phospho-4-hydroxy-L-threonine:2-oxoglutarate aminotransferase (EC 2.6.1.52), encoded by Clocl_3224 or MetaCyc_GI2T_3219_MONOMER.

Genes: Clocl_2199, Clocl_2200, Clocl_2892, Clocl_2653, MetaCyc_GI2T_2649_MONOMER, Clocl_3224, MetaCyc_GI2T_3219_MONOMER, MetaCyc_GI2T_1442_MONOMER, MetaCyc_GI2T_2934_MONOMER, MetaCyc_GI2T_1065_MONOMER, MetaCyc_GI2T_1150_MONOMER, MetaCyc_GI2T_3492_MONOMER

Subsystem: Vitamin B6 metabolism